Transport, extracellular in an organism or community that the file does not name
Subsystem of SRR9206441.asm1 (Gibbons-Lab/2021_microbiome_course_data), a genome-scale metabolic model of an organism or community that the file does not name. It holds 42 reactions and 33 genes.
The model file names no subsystems; reactions are grouped by the subsystem or pathway that their identifiers have in BiGG, VMH, KEGG or MetaCyc, so a group may be only a fragment of its pathway.

1. L arabinitol transport via passive diffusion (ABTt)
   L Arabinitol [extracellular space] <=> L Arabinitol [cytosol]

2. Acetaldehyde reversible transport (ACALDt)
   Acetaldehyde [extracellular space] <=> Acetaldehyde [cytosol]
   Genes: none (spontaneous)

3. Transport of N-Acetyl-L-Glutamate, Diffusion (ACGLUtd)
   N-Acetyl-L-glutamate [cytosol] <=> N-Acetyl-L-glutamate [extracellular space]

4. L alanine reversible transport via proton symport (ALAt2r)
   L-Alanine [extracellular space] + H+ [extracellular space] => L-Alanine [cytosol] + H+ [cytosol]
   Genes: k141_2448_3

5. Alanine-Sodium symporter (ALAt4)
   L-Alanine [extracellular space] + Sodium [extracellular space] => L-Alanine [cytosol] + Sodium [cytosol]
   Genes: k141_1449_8 or k141_2448_3

6. D arabinose reversible transport (ARAB_Dt)
   D Arabinose [extracellular space] <=> D Arabinose [cytosol]

7. L-asparagine transport in via sodium symport (ASNt4)
   L-Asparagine [extracellular space] + Sodium [extracellular space] => L-Asparagine [cytosol] + Sodium [cytosol]
   Genes: k141_1449_8

8. Benzoate transport (diffusion) (BZt)
   Benzoate [extracellular space] <=> Benzoate [cytosol]
   Genes: none (spontaneous)

9. CAATPS
   ATP [cytosol] + 2 Calcium [cytosol] + H2O [cytosol] => ADP [cytosol] + 2 Calcium [extracellular space] + H+ [extracellular space] + Phosphate [cytosol]
   Genes: k141_1160_1 or k141_1236_5

10. CO2 transporter via diffusion (CO2t)
   CO2 [extracellular space] <=> CO2 [cytosol]
   Genes: none (spontaneous)

11. Deoxyribose transport via ABC system (DRIBabc)
   ATP [cytosol] + Deoxyribose [extracellular space] + H2O [cytosol] => ADP [cytosol] + Deoxyribose [cytosol] + H+ [cytosol] + Phosphate [cytosol]
   Genes: k141_522_6

12. D lactate transport via proton symport (D_LACt2)
   H+ [extracellular space] + D-Lactate [extracellular space] => H+ [cytosol] + D-Lactate [cytosol]
   Genes: k141_1845_1

13. Iron  II  transport (FE2t)
   Fe2+ [extracellular space] => Fe2+ [cytosol]
   Genes: k141_1201_2 or k141_1256_3 or k141_1295_2 or k141_2462_1

14. Glycoaldehydye reversible transport (GCALDt)
   Glycolaldehyde [extracellular space] <=> Glycolaldehyde [cytosol]

15. D-glucose transport in via proton symport (GLCt2)
   D-Glucose [extracellular space] + H+ [extracellular space] => D-Glucose [cytosol] + H+ [cytosol]
   Genes: k141_425_7 or k141_89_1

16. Glyceraldehyde facilitated diffusion (GLYALDt)
   D-Glyceraldehyde [extracellular space] <=> D-Glyceraldehyde [cytosol]
   Genes: k141_2552_1

17. Glycolate transport via proton symport, reversible (GLYCLTt2r)
   Glycolate [extracellular space] + H+ [extracellular space] => Glycolate [cytosol] + H+ [cytosol]
   Genes: k141_1845_1

18. Glycerol transport via channel (GLYCt)
   Glycerol [cytosol] <=> Glycerol [extracellular space]
   Genes: k141_2552_1

19. Glycine reversible transport via proton symport (GLYt2r)
   Glycine [extracellular space] + H+ [extracellular space] => Glycine [cytosol] + H+ [cytosol]
   Genes: k141_2448_3

20. Glycine transport via sodium symport (GLYt4)
   Glycine [extracellular space] + Sodium [extracellular space] => Glycine [cytosol] + Sodium [cytosol]
   Genes: k141_1449_8

21. Guanine transport (GUAt)
   Guanine [extracellular space] <=> Guanine [cytosol]
   Genes: k141_567_1

22. H2O transport via diffusion (H2Ot)
   H2O [extracellular space] <=> H2O [cytosol]
   Genes: k141_2552_1 or k141_779_1 or k141_89_1 (can also be spontaneous)

23. Potassium reversible transport  via proton symport (Kt2r)
   H+ [extracellular space] + Potassium [extracellular space] => H+ [cytosol] + Potassium [cytosol]
   Genes: k141_121_1 or k141_121_2 or k141_228_1

24. Lactose transport via proton symport (LCTSt)
   H+ [extracellular space] + Lactose [extracellular space] => H+ [cytosol] + Lactose [cytosol]

25. L lactate reversible transport via proton symport (L_LACt2r)
   H+ [extracellular space] + L-Lactate [extracellular space] => H+ [cytosol] + L-Lactate [cytosol]
   Genes: k141_1845_1

26. D mannose transport in via proton symport (MANt2)
   H+ [extracellular space] + D-Mannose [extracellular space] => H+ [cytosol] + D-Mannose [cytosol]
   Genes: k141_591_2 or k141_835_2 or k141_90_1

27. Nicotinic acid transport (NACt)
   Nicotinate [extracellular space] <=> Nicotinate [cytosol]

28. Sodium transport (uniport) (NAt)
   Sodium [extracellular space] => Sodium [cytosol]
   Genes: k141_89_1

29. Sodium proton antiporter  HNA is 11 (NAt3_1)
   H+ [extracellular space] + Sodium [cytosol] => H+ [cytosol] + Sodium [extracellular space]
   Genes: k141_1063_3 or k141_1360_2 or k141_2388_2 or k141_740_1

30. Ammonia reversible transport (NH4t)
   Ammonium [extracellular space] <=> Ammonium [cytosol]
   Genes: k141_1902_3

31. NO transport (diffusion) (NOt)
   Nitric oxide [extracellular space] <=> Nitric oxide [cytosol]

32. Octadecenoate  n C181  transport in via uniport (OCDCEAt)
   Octadecenoate (n-C18:1) [extracellular space] <=> Octadecenoate (n-C18:1) [cytosol]

33. Heme transport (PHEMEt)
   Protoheme [extracellular space] <=> Protoheme [cytosol]

34. Phosphate reversible transport via symport (PIt2r)
   H+ [extracellular space] + Phosphate [extracellular space] => H+ [cytosol] + Phosphate [cytosol]
   Genes: k141_464_1 or k141_507_4

35. L proline reversible transport via proton symport (PROt2r)
   H+ [extracellular space] + L-Proline [extracellular space] => H+ [cytosol] + L-Proline [cytosol]
   Genes: k141_1332_1 or k141_2062_9

36. Putrescine/ornithine antiporter (PTRCORNt7)
   Ornithine [cytosol] + Putrescine [extracellular space] <=> Ornithine [extracellular space] + Putrescine [cytosol]

37. Spermidine transport in via proton antiport (SPMDt3i)
   H+ [extracellular space] + Spermidine [cytosol] => H+ [cytosol] + Spermidine [extracellular space]

38. Succinate transport via proton symport (SUCCt2r)
   H+ [extracellular space] + Succinate [extracellular space] => H+ [cytosol] + Succinate [cytosol]
   Genes: k141_768_4

39. Thymine reversible transport via facilated diffusion (THYMt)
   Thymine [extracellular space] <=> Thymine [cytosol]
   Genes: k141_567_1

40. Uracil transport via facilated diffusion (URAt)
   Uracil [extracellular space] <=> Uracil [cytosol]
   Genes: k141_2157_4 or k141_567_1

41. Urea transport via facilitate diffusion (UREAt)
   Urea [extracellular space] <=> Urea [cytosol]
   Genes: k141_2552_1 or k141_89_1

42. D xylose reversible transport (XYLt)
   D-Xylose [extracellular space] <=> D-Xylose [cytosol]
   Genes: k141_847_1

Genes: k141_2448_3, k141_1449_8, k141_1160_1, k141_1236_5, k141_522_6, k141_1845_1, k141_1201_2, k141_1256_3, k141_1295_2, k141_2462_1, k141_425_7, k141_89_1, k141_2552_1, k141_567_1, k141_779_1, k141_121_1, k141_121_2, k141_228_1, k141_591_2, k141_835_2, k141_90_1, k141_1063_3, k141_1360_2, k141_2388_2, k141_740_1, k141_1902_3, k141_464_1, k141_507_4, k141_1332_1, k141_2062_9, k141_768_4, k141_2157_4, k141_847_1